One subsystem of AGORA2 Cutibacterium acnes FZ1 2 0, a genome-scale metabolic model of Cutibacterium acnes FZ1 2 0, version 2.01: 34 reactions and 53 genes.

reaction | equation | compartment | EC | gene rule | PMID
6-phospho-beta-glucosidase | H2O + Salicin 6-phosphate → 2-(Hydroxymethyl)phenol + D-Glucose 6-phosphate | cytosol | 3.2.1.86 | WP_002515923.1 or WP_002543831.1 or TIA1EST31_RS10540 or TIA1EST31_RS05480 | -
alpha-D-Glucose 6-phosphate ketol-isomerase | D-Glucose 6-phosphate ⇌ beta-D-glucose 6-phosphate | cytosol | 5.3.1.9 | WP_002551260.1 or TIA1EST31_RS01050 | -
beta-D-Glucose 6-phosphate ketol-isomerase | beta-D-glucose 6-phosphate ⇌ D-Fructose 6-phosphate | cytosol | 5.3.1.9 | TIA1EST31_RS01050 or WP_002551260.1 | -
Phosphofructokinase | ATP + D-Fructose 6-phosphate → ADP + D-Fructose 1,6-bisphosphate + H+ | cytosol | 2.7.1.11 | 1276649.3.100_22.peg | -
Fructose-Bisphosphate Aldolase | D-Fructose 1,6-bisphosphate ⇌ Dihydroxyacetone phosphate + Glyceraldehyde 3-phosphate | cytosol | 4.1.2.13 | 1276649.3.2075_5.peg or 1276649.3.2088_4.peg | -
Triose-Phosphate Isomerase | Dihydroxyacetone phosphate ⇌ Glyceraldehyde 3-phosphate | cytosol | 5.3.1.1 | 1276649.3.863_45.peg | -
Glyceraldehyde-3-Phosphate Dehydrogenase | Glyceraldehyde 3-phosphate + NAD+ + phosphate ⇌ 3-Phospho-D-glyceroyl phosphate + H+ + NADH | cytosol | 1.2.1.12, 1.2.1.59 | 1276649.3.861_11.peg | -
Diphosphoglyceromutase | 3-Phospho-D-glyceroyl phosphate ⇌ 2,3-bisphosphonato-D-glycerate(5-) + H+ | cytosol | 5.4.2.4 | WP_002516528.1 | -
Phosphoglycerate Kinase | 3-Phospho-D-glycerate + ATP ⇌ 3-Phospho-D-glyceroyl phosphate + ADP | cytosol | 2.7.2.3 | 1276649.3.862_30.peg | -
Pyrophosphate--fructose 6-phosphate 1-phosphotransferase, beta subunit (EC 2.7.1.90) | D-Fructose 6-phosphate + Diphosphate → D-Fructose 1,6-bisphosphate + H+ + phosphate | cytosol | 2.7.1.90 | 1276649.3.1142_26.peg | -
Glucose-6-Phosphate Isomerase | D-Glucose 6-phosphate ⇌ D-Fructose 6-phosphate | cytosol | 5.3.1.9 | 1276649.3.2190_27.peg | -
Phosphoglucomutase | D-Glucose 1-phosphate ⇌ D-Glucose 6-phosphate | cytosol | 5.4.2.2, 5.4.2.5, 5.4.2.8 | TIA1EST31_RS05675 | -
Salicin 6 phosphate glucohydrolase | H2O + Salicin 6-phosphate → 2-(Hydroxymethyl)phenol + beta-D-glucose 6-phosphate | cytosol | 3.2.1.86 | (WP_002515923.1 or WP_002543831.1 or TIA1EST31_RS10540 or TIA1EST31_RS05480) or (WP_002543831.1 or TIA1EST31_RS10540 or WP_002515923.1 or TIA1EST31_RS05480) | -
Arbutin 6-phosphate glucohydrolase | Arbutin 6-phosphate + H2O → D-Glucose 6-phosphate + Hydroquinone | cytosol | 3.2.1.86 | TIA1EST31_RS10540 or WP_002543831.1 or WP_002515923.1 or TIA1EST31_RS05480 | -
Arbutin 6-phosphate glucohydrolase | Arbutin 6-phosphate + H2O → beta-D-glucose 6-phosphate + Hydroquinone | cytosol | 3.2.1.86 | (TIA1EST31_RS10540 or WP_002543831.1 or WP_002515923.1 or TIA1EST31_RS05480) or (WP_002515923.1 or WP_002543831.1 or TIA1EST31_RS10540 or TIA1EST31_RS05480) | -
alcohol dehydrogenase (ethanol) | Ethanol + NAD+ ⇌ Acetaldehyde + H+ + NADH | cytosol | 1.1.1.1, 1.1.1.71 | (WP_002543882.1 or TIA1EST31_RS05830 or TIA1EST31_RS10695 or TIA1EST31_RS08280 or TIA1EST31_RS01430 or WP_002520084.1) or (TIA1EST31_RS08280 or TIA1EST31_RS01430 or WP_002520084.1 or TIA1EST31_RS10695 or TIA1EST31_RS05830 or WP_002543882.1) | -
Aldehyde Dehydrogenase (Acetaldehyde, NAD) | Acetaldehyde + H2O + NAD+ → Acetate + 2 H+ + NADH | cytosol | 1.2.1.3, 1.2.1.5 | WP_002543962.1 | -
Acetyl Coenzyme A Synthetase | Acetate + ATP + CoA → Acetyl-CoA + AMP + Diphosphate | cytosol | 6.2.1.1 | TIA1EST31_RS12115 or TIA1EST31_RS06610 or TIA1EST31_RS06615 | -
6-phospho-beta-glucosidase | 6-Phospho-beta-D-glucosyl-(1,4)-D-glucose + H2O → D-Glucose 6-phosphate + D-glucose | cytosol | 3.2.1.86 | (WP_002543831.1 or WP_002515923.1 or TIA1EST31_RS10540 or TIA1EST31_RS05480) or (WP_002543831.1 or TIA1EST31_RS05480 or WP_002515923.1 or TIA1EST31_RS10540) | -
aldose 1-epimerase (glucose), reversible | beta D-glucose ⇌ D-glucose | cytosol | 5.1.3.3 | TIA1EST31_RS06125 or WP_002515534.1 or WP_002526159.1 | -
Hexokinase (D-Glucose:ATP) | ATP + D-glucose → ADP + D-Glucose 6-phosphate + H+ | cytosol | 2.7.1.1, 2.7.1.2 | WP_002515305.1 | -
Enolase | D-Glycerate 2-phosphate ⇌ H2O + Phosphoenolpyruvate | cytosol | 4.2.1.11 | 1276649.3.580_3.peg | -
Pyruvate Kinase | ADP + H+ + Phosphoenolpyruvate → ATP + Pyruvate | cytosol | 2.7.1.40 | 1276649.3.816_36.peg | -
Pyruvate,phosphate dikinase. | ATP + phosphate + Pyruvate → AMP + H+ + Phosphoenolpyruvate + Diphosphate | cytosol | 2.7.9.1 | WP_002519679.1 or TIA1EST31_RS01370 | -
fructose-1-phosphate kinase | ATP + D-Fructose 1-phosphate → ADP + D-Fructose 1,6-bisphosphate + H+ | cytosol | 2.7.1.56 | (unknown gene and (TIA1EST31_RS10120 or WP_002517521.1)) or (TIA1EST31_RS00730 or WP_002518187.1 or TIA1EST31_RS00280 or WP_002526088.1) | -
glucose-1-phosphate adenylyltransferase | ATP + D-Glucose 1-phosphate + H+ → ADP alpha-D-glucoside(2-) + Diphosphate | cytosol | 2.7.7.27 | unknown gene and (WP_002515129.1 or TIA1EST31_RS07780) | -
ATPD-glucose 6-phosphotransferase | ATP + beta D-glucose → ADP + beta-D-glucose 6-phosphate + H+ | cytosol | 2.7.1.1 | WP_002515305.1 | -
Bifurcating L-Lactate Dehydrogenase | L-lactate [cytosol] + NAD+ [cytosol] → H+ [extracellular space] + NADH [cytosol] + Pyruvate [cytosol] | several | - | - | -
pyruvate dehydrogenase (dihydrolipoamide dehydrogenase) | dihydrolipoamide + NAD+ → H+ + lipoamide + NADH | cytosol | 1.8.1.4 | TIA1EST31_RS02855 or (TIA1EST31_RS01655 or TIA1EST31_RS05070) | -
3-Phospho-D-erythronate hydro-lyase | 3-Phospho-D-erythronate ⇌ H2O + Phosphoenol-4-deoxy-3-tetrulosonate | cytosol | - | WP_002515608.1 or TIA1EST31_RS06650 | -
Phosphofructokinase | ATP + D-Tagatose 6-phosphate → ADP + H+ + D-Tagatose 1,6-biphosphate | cytosol | 2.7.1.11 | (unknown gene and (TIA1EST31_RS10120 or WP_002517521.1)) or (WP_011183599.1 or WP_002526097.1 or TIA1EST31_RS10380) or WP_002516739.1 or (TIA1EST31_RS00280 or TIA1EST31_RS00730 or WP_002518187.1 or WP_002526088.1) | -
Phosphoglycerate Mutase | D-Glycerate 2-phosphate ⇌ 3-Phospho-D-glycerate | cytosol | 5.4.2.1, 5.4.2.11, 5.4.2.12 | 1276649.3.382_33.peg | -
D-Glycerate-3-phosphate phosphohydrolase | 3-Phospho-D-glycerate + H2O → D-glycerate + phosphate | cytosol | - | TIA1EST31_RS04265 | -
D-Glyceraldehyde:NAD+ Oxidoreductase Ec:1.2.1.3 | D-Glyceraldehyde + H2O + NAD+ ⇌ D-glycerate + 2 H+ + NADH | cytosol | 1.2.1.3 | WP_002543962.1 | -

Subsystem: Glycolysis/gluconeogenesis